Recon4_BRCA (SysBioChalmers/EnzymeConstrained_humanModels): Bile acid biosynthesis
Organism: Homo sapiens
130 reactions and 88 genes.

1. HMR_1581, EC 1.14.13.17
   cholesterol + H+ + NADPH + O2 → 7alpha-hydroxycholesterol + H2O + NADP+  (endoplasmic reticulum)
   Genes: CYP7A1

2. HMR_1584, EC 1.1.1.181
   7alpha-hydroxycholesterol + NAD+ → 7alpha-hydroxycholest-4-en-3-one + H+ + NADH  (endoplasmic reticulum)
   Genes: HSD3B7

3. HMR_1589, EC 1.14.13.95
   7alpha-hydroxycholest-4-en-3-one + H+ + NADPH + O2 → 7alpha,12alpha-dihydroxycholest-4-en-3-one + H2O + NADP+  (endoplasmic reticulum)
   Genes: CYP8B1

4. HMR_1590, EC 1.14.13.95
   7alpha-hydroxycholest-4-en-3-one + H+ + NADH + O2 → 7alpha,12alpha-dihydroxycholest-4-en-3-one + H2O + NAD+  (endoplasmic reticulum)
   Genes: CYP8B1

5. HMR_1585, EC 1.1.1.181
   7alpha-hydroxycholesterol + NADP+ → 7alpha-hydroxycholest-4-en-3-one + H+ + NADPH  (endoplasmic reticulum)
   Genes: HSD3B7

6. HMR_1595, EC 1.3.1.3, 1.3.99.6
   7alpha,12alpha-dihydroxycholest-4-en-3-one + H+ + NADPH → 7alpha,12alpha-dihydroxy-5beta-cholestan-3-one + NADP+  (cytosol)
   Genes: AKR1D1

7. HMR_1598, EC 1.1.1.50
   7alpha,12alpha-dihydroxy-5beta-cholestan-3-one + H+ + NADH → 5beta-cholestan-3alpha,7alpha,12alpha-triol + NAD+  (cytosol)
   Genes: AKR1C4

8. HMR_1604, EC 1.14.13.15
   5beta-cholestan-3alpha,7alpha,12alpha-triol + H+ + NADPH + O2 → 5beta-cholestane-3alpha,7alpha,12alpha,26-tetrol + H2O + NADP+  (cytosol)
   Genes: CYP27A1

9. HMR_1608, EC 1.14.13.15
   5beta-cholestane-3alpha,7alpha,12alpha,26-tetrol + NAD+ → 3alpha,7alpha,12alpha-trihydroxy-5beta-cholestan-26-al + H+ + NADH  (cytosol)
   Genes: CYP27A1

10. HMR_1611, EC 1.14.13.15
   3alpha,7alpha,12alpha-trihydroxy-5beta-cholestan-26-al + H2O + NAD+ → 3alpha,7alpha,12alpha-trihydroxy-5beta-cholestanate + H+ + NADH  (cytosol)
   Genes: CYP27A1

11. Cholate Coenzyme A Ligase (HMR_1627), EC 6.2.1.7
   3alpha,7alpha,12alpha-trihydroxy-5beta-cholestanate + ATP + CoA → 25(R)THCA-CoA + AMP + PPi  (cytosol)
   Genes: SLC27A5 or SLC27A2

12. HMR_1803, EC 1.14.13.15
   3alpha,7alpha,12alpha-trihydroxy-5beta-cholestan-26-al + H+ + NADH ⇌ 5beta-cholestane-3alpha,7alpha,12alpha,27-tetraol + NAD+  (cytosol)
   Genes: CYP27A1

13. HMR_1804, EC 1.14.13.-
   5beta-cholestane-3alpha,7alpha,12alpha,27-tetraol + H+ + NADPH + O2 → 5beta-cholestane-3alpha,7alpha,12alpha,27,27-pentaol + H2O + NADP+  (cytosol)
   Genes: CYP2E1 or CYP27A1

14. HMR_1599, EC 1.1.1.50, 1.1.1.213
   7alpha,12alpha-dihydroxy-5beta-cholestan-3-one + H+ + NADPH → 5beta-cholestan-3alpha,7alpha,12alpha-triol + NADP+  (cytosol)
   Genes: AKR1C2 or AKR1C1 or AKR1C3 or AKR1C4

15. HMR_1605, EC 1.14.13.15
   5beta-cholestan-3alpha,7alpha,12alpha-triol + H+ + NADPH + O2 → 5beta-cholestane-3alpha,7alpha,12alpha,26-tetrol + H2O + NADP+  (mitochondria)
   Genes: CYP27A1

16. HMR_1609, EC 1.14.13.15
   5beta-cholestane-3alpha,7alpha,12alpha,26-tetrol + NAD+ → 3alpha,7alpha,12alpha-trihydroxy-5beta-cholestan-26-al + H+ + NADH  (mitochondria)
   Genes: CYP27A1

17. HMR_1613, EC 1.14.13.15
   3alpha,7alpha,12alpha-trihydroxy-5beta-cholestan-26-al + H+ + NADH + O2 → 3alpha,7alpha,12alpha-trihydroxy-5beta-cholestanate + H2O + NAD+  (mitochondria)
   Genes: CYP27A1

18. HMR_1614, EC 1.14.13.15
   3alpha,7alpha,12alpha-trihydroxy-5beta-cholestan-26-al + H+ + NADPH + O2 → 3alpha,7alpha,12alpha-trihydroxy-5beta-cholestanate + H2O + NADP+  (mitochondria)
   Genes: CYP27A1

19. HMR_1610, EC 1.14.13.15
   5beta-cholestane-3alpha,7alpha,12alpha,26-tetrol + NADP+ → 3alpha,7alpha,12alpha-trihydroxy-5beta-cholestan-26-al + H+ + NADPH  (mitochondria)
   Genes: CYP27A1

20. HMR_1624, EC 6.2.1.7
   3alpha,7alpha,12alpha-trihydroxy-5beta-cholestanate + ATP + CoA → 25(R)THCA-CoA + AMP + PPi  (endoplasmic reticulum)
   Genes: SLC27A5 or SLC27A2

21. HMR_1625, EC 6.2.1.7
   3alpha,7alpha,12alpha-trihydroxy-5beta-cholestanate + ATP + CoA → 25(R)THCA-CoA + AMP + PPi  (peroxisome)
   Genes: SLC27A5 or SLC27A2

22. HMR_1632, EC 5.1.99.4
   25(R)THCA-CoA → 25(S)THCA-CoA  (peroxisome)
   Genes: AMACR

23. HMR_1638, EC 1.3.3.6, 1.17.99.-
   25(S)THCA-CoA + FADH2 + O2 → 3alpha,7alpha,12alpha-trihydroxy-5beta-cholest-24-enoyl-CoA + FAD + 2 H2O  (peroxisome)
   Genes: ACOX3 or ACOX1

24. HMR_1642, EC 4.2.1.107
   3alpha,7alpha,12alpha-trihydroxy-5beta-cholest-24-enoyl-CoA + H2O → (24R,25R)3alpha,7alpha,12alpha,24-tetrahydroxy-5beta-cholestanoyl-CoA  (peroxisome)
   Genes: HSD17B4

25. HMR_1646, EC 1.1.1.35, 1.1.1.211
   (24R,25R)3alpha,7alpha,12alpha,24-tetrahydroxy-5beta-cholestanoyl-CoA + NAD+ → 3alpha,7alpha,12alpha-trihydroxy-5beta-24-oxocholestanoyl-CoA + H+ + NADH  (peroxisome)
   Genes: EHHADH or HSD17B4

26. HMR_1652, EC 2.3.1.176, 2.3.1.16
   3alpha,7alpha,12alpha-trihydroxy-5beta-24-oxocholestanoyl-CoA + CoA → choloyl-CoA + propanoyl-CoA  (peroxisome)
   Genes: ACAA1 or SCP2 or MYO5B

27. HMR_1663, EC 3.1.2.27
   choloyl-CoA + H2O → cholate + CoA  (peroxisome)
   Genes: ACOT8

28. HMR_1667, EC 2.3.1.65
   choloyl-CoA + taurine → CoA + taurocholate  (peroxisome)
   Genes: BAAT

29. HMR_1639, EC 1.3.3.6, 1.17.99.-
   25(S)THCA-CoA + O2 → 3alpha,7alpha,12alpha-trihydroxy-5beta-cholest-24-enoyl-CoA + H2O2  (peroxisome)
   Genes: ACOX3 or ACOX1

30. Alpha-Methylacyl Coenzyme A Racemase (HMR_1635), EC 5.1.99.4
   25(R)THCA-CoA → 25(S)THCA-CoA  (mitochondria)
   Genes: AMACR

31. Acyl Coenzyme A Oxidase (HMR_1637), EC 1.3.3.6, 1.17.99.-
   25(S)THCA-CoA + O2 → 3alpha,7alpha,12alpha-trihydroxy-5beta-cholest-24-enoyl-CoA + H2O2  (mitochondria)
   Genes: ACOX3 or ACOX1

32. Propanoyl Coenzyme A C-Acyltransferase (HMR_1653), EC 2.3.1.176, 2.3.1.16
   3alpha,7alpha,12alpha-trihydroxy-5beta-24-oxocholestanoyl-CoA + CoA → choloyl-CoA + propanoyl-CoA  (mitochondria)
   Genes: ACAA1 or SCP2 or MYO5B

33. HMR_1662, EC 3.1.2.27
   choloyl-CoA + H2O → cholate + CoA  (mitochondria)
   Genes: ACOT8

34. HMR_3799, EC 3.1.2.2
   H2O + propanoyl-CoA → CoA + propanoate  (mitochondria)
   Genes: ACOT7 or ACOT2 or BAAT or ACOT4 or ACOT1 or ACOT6

35. HMR_1659
   ATP [cytosol] + choloyl-CoA [cytosol] + H2O [cytosol] → ADP [cytosol] + choloyl-CoA [peroxisome] + Pi [cytosol]
   Genes: IDH3G or PDZD4 or ABCD1 or SLC6A8 or PNCK or DUSP9 or SSR4 or SRPK3 or BCAP31 or PLXNB3 or L1CAM

36. HMR_1660, EC 3.1.2.27
   choloyl-CoA + H2O → cholate + CoA  (cytosol)
   Genes: ACOT8

37. HMR_1830, EC 1.14.13.17
   cholate + H2O + NADP+ → 3alpha,12alpha-dihydroxy-5beta-cholanate + H+ + NADPH + O2  (cytosol)
   Genes: CYP7A1

38. HMR_1832, EC 6.2.1.7
   3alpha,12alpha-dihydroxy-5beta-cholanate + ATP + CoA ⇌ AMP + deoxycholoyl-CoA + PPi  (cytosol)
   Genes: SLC27A5 or SLC27A2

39. HMR_1835, EC 2.3.1.65
   CoA + taurodeoxycholate ⇌ deoxycholoyl-CoA + taurine  (cytosol)
   Genes: BAAT

40. HMR_1668, EC 2.3.1.65
   choloyl-CoA + taurine → CoA + taurocholate  (cytosol)
   Genes: BAAT

41. HMR_1723, EC 2.3.1.65
   chenodeoxycholoyl-CoA + taurine → CoA + taurochenodeoxycholate  (cytosol)
   Genes: BAAT

42. HMR_1841, EC 6.2.1.-, 2.3.1.65
   AMP + PPi + taurolithocholate ⇌ ATP + lithocholate + taurine  (cytosol)
   Genes: BAAT

43. Lithocholic acid 1beta-hydroxylase (HMR_1838), EC 1.14.13.97
   H+ + lithocholate + NADPH + O2 → H2O + hyodeoxycholate + NADP+  (cytosol)
   Genes: CYP3A4

44. HMR_1839, EC 1.14.13.95
   H+ + lithocholate + NADPH + O2 → 3alpha,12alpha-dihydroxy-5beta-cholanate + H2O + NADP+  (cytosol)
   Genes: CYP8B1

45. Glycodeoxycholate Amidohydrolase (HMR_1834), EC 3.5.1.24
   3alpha,12alpha-dihydroxy-5beta-cholanate + glycine ⇌ glycodeoxycholate + H2O  (cytosol)

46. HMR_1844, EC 6.2.1.-, 2.3.1.65
   AMP + glycolithocholate + PPi ⇌ ATP + glycine + lithocholate  (cytosol)
   Genes: BAAT

47. HMR_1670, EC 2.3.1.65
   choloyl-CoA + glycine → CoA + glycocholate  (cytosol)
   Genes: BAAT

48. HMR_1722, EC 2.3.1.65
   chenodeoxycholoyl-CoA + glycine → CoA + glycochenodeoxycholate  (cytosol)
   Genes: BAAT

49. HMR_3911, EC 1.8.1.3
   H+ + NADH + taurine ⇌ H2O + hypotaurine + NAD+  (cytosol)

50. HMR_4679, EC 1.13.11.19
   cysteamine + O2 ⇌ hypotaurine  (cytosol)
   Genes: ADO

51. HMR_1673, EC 1.3.1.3, 1.3.99.6
   7alpha-hydroxycholest-4-en-3-one + H+ + NADPH → 7alpha-hydroxy-5beta-cholestan-3-one + NADP+  (cytosol)
   Genes: AKR1D1

52. HMR_1678, EC 1.1.1.50
   7alpha-hydroxy-5beta-cholestan-3-one + H+ + NADH → 5beta-cholestane-3alpha,7alpha-diol + NAD+  (cytosol)
   Genes: AKR1C4

53. HMR_1684, EC 1.1.1.1
   3alpha,7alpha-dihydroxy-5beta-cholestan-26-al + H+ + NADH ⇌ 5beta-cholestane-3alpha,7alpha,26-triol + NAD+  (cytosol)
   Genes: ADHFE1 or ADH6 or ADH1A or ADH7 or ADH1B or ADH5 or ADH4 or ADH1C

54. Cholestanetriol 26-Monooxygenase (HMR_1685), EC 1.14.13.15
   5beta-cholestane-3alpha,7alpha,26-triol + NADP+ → 3alpha,7alpha-dihydroxy-5beta-cholestan-26-al + H+ + NADPH  (mitochondria)
   Genes: CYP27A1

55. HMR_1693, EC 1.14.13.15
   3alpha,7alpha-dihydroxy-5beta-cholestan-26-al + H+ + NADPH + O2 → 3alpha,7alpha-dihydroxy-5beta-cholestanate + H2O + NADP+  (mitochondria)
   Genes: CYP27A1

56. HMR_1687, EC 1.14.13.15
   5beta-cholestane-3alpha,7alpha-diol + H+ + NADPH + O2 → 5beta-cholestane-3alpha,7alpha,27-triol + H2O + NADP+  (mitochondria)
   Genes: CYP27A1

57. HMR_1689, EC 1.14.13.15
   5beta-cholestane-3alpha,7alpha,27-triol + NAD+ → 3alpha,7alpha-dihydroxy-5beta-cholestan-27-al + H+ + NADH  (mitochondria)
   Genes: CYP27A1

58. HMR_1691, EC 1.14.13.15
   3alpha,7alpha-dihydroxy-5beta-cholestan-27-al + H2O + NADP+ → 3alpha,7alpha-dihydroxy-5beta-cholestanate + H+ + NADPH  (mitochondria)
   Genes: CYP27A1

59. HMR_1692, EC 1.2.1.3
   3alpha,7alpha-dihydroxy-5beta-cholestan-26-al + H2O + NAD+ ⇌ 3alpha,7alpha-dihydroxy-5beta-cholestanate + H+ + NADH  (cytosol)
   Genes: ALDH3A2 or ALDH2 or ALDH1B1 or ALDH9A1 or ALDH7A1

60. HMR_1697, EC 6.2.1.28, 6.2.1.7
   3alpha,7alpha-dihydroxy-5beta-cholestanate + ATP + CoA → 25(R)DHCA-CoA + AMP + PPi  (cytosol)
   Genes: SLC27A5 or SLC27A2

61. HMR_1699, EC 6.2.1.28, 6.2.1.7
   3alpha,7alpha-dihydroxy-5beta-cholestanate + ATP + CoA → 25(R)DHCA-CoA + AMP + PPi  (endoplasmic reticulum)
   Genes: SLC27A5 or SLC27A2

62. HMR_1700, EC 6.2.1.28, 6.2.1.7
   3alpha,7alpha-dihydroxy-5beta-cholestanate + ATP + CoA → 25(R)DHCA-CoA + AMP + PPi  (peroxisome)
   Genes: SLC27A5 or SLC27A2

63. HMR_1703, EC 5.1.99.4
   25(R)DHCA-CoA ⇌ 25(S)DHCA-CoA  (peroxisome)
   Genes: AMACR

64. HMR_1704, EC 1.17.99.3
   25(S)DHCA-CoA + O2 → 3alpha,7alpha-dihydroxy-5beta-cholest-24-enoyl-CoA + H2O2  (peroxisome)
   Genes: ACOX2

65. 3Alpha, 7Alpha, 12Alpha-Trihydroxy-5Beta-Cholest-24-Enoyl Coenzyme A Hydratase (HMR_1706), EC 4.2.1.107
   3alpha,7alpha-dihydroxy-5beta-cholest-24-enoyl-CoA + H2O → (24R,25R)3alpha,7alpha,24-trihydroxy-5beta-cholestanoyl-CoA  (peroxisome)
   Genes: HSD17B4

66. HMR_1708, EC 4.2.1.107
   (24R,25R)3alpha,7alpha,24-trihydroxy-5beta-cholestanoyl-CoA + NAD+ → 3alpha,7alpha-dihydroxy-24-oxo-5beta-cholestanoyl coa + H+ + NADH  (peroxisome)
   Genes: HSD17B4

67. HMR_1710, EC 2.3.1.176, 2.3.1.154
   3alpha,7alpha-dihydroxy-24-oxo-5beta-cholestanoyl coa + CoA → chenodeoxycholoyl-CoA + propanoyl-CoA  (peroxisome)
   Genes: ACAA1 or SCP2 or MYO5B

68. HMR_1720, EC 2.3.1.65
   chenodeoxycholoyl-CoA + taurine → CoA + taurochenodeoxycholate  (peroxisome)
   Genes: BAAT

69. HMR_1718, EC 3.1.2.2
   chenodeoxycholoyl-CoA + H2O → chenodiol + CoA  (cytosol)
   Genes: ACOT7 or ACOT2 or BAAT or ACOT4 or ACOT1 or ACOT6

70. HMR_1726, EC 6.2.1.7
   AMP + chenodeoxycholoyl-CoA + PPi ⇌ ATP + chenodiol + CoA  (cytosol)
   Genes: SLC27A5 or SLC27A2

71. HMR_1727, EC 6.2.1.7
   AMP + chenodeoxycholoyl-CoA + PPi ⇌ ATP + chenodiol + CoA  (endoplasmic reticulum)
   Genes: SLC27A5 or SLC27A2

72. HMR_1730, EC 3.1.6.2
   H2O + sulfochenodeoxycholate → chenodiol + H+ + sulfate  (cytosol)
   Genes: STS

73. Cholesterol 24-Hydroxylase (HMR_1735), EC 1.14.13.98
   cholesterol + H+ + NADPH + O2 → 24-hydroxycholesterol + H2O + NADP+  (cytosol)
   Genes: CYP46A1

74. 24-Hydroxycholesterol 7Alpha-Hydroxylase (HMR_1737), EC 1.14.13.99
   24-hydroxycholesterol + H+ + NADPH + O2 → cholest-5-ene-3beta,7alpha,24(S)-triol + H2O + NADP+  (cytosol)
   Genes: CYP39A1

75. Cholest-5-Ene-3Beta, 7Alpha-Diol 3Beta-Dehydrogenase (HMR_1738), EC 1.1.1.181
   cholest-5-ene-3beta,7alpha,24(S)-triol + NAD+ → 4-cholesten-7alpha,24(S)-diol-3-one + H+ + NADH  (cytosol)
   Genes: HSD3B7

76. 7Alpha-Hydroxycholest-4-En-3-One 12Alpha-Hydroxylase (HMR_1739), EC 1.14.13.95
   4-cholesten-7alpha,24(S)-diol-3-one + H+ + NADPH + O2 → 4-cholesten-7alpha,12alpha,24(S)-triol-3-one + H2O + NADP+  (cytosol)
   Genes: CYP8B1

77. Delta4-3-Oxosteroid 5Beta-Reductase (HMR_1740), EC 1.3.1.3
   4-cholesten-7alpha,12alpha,24(S)-triol-3-one + H+ + NADPH → 5beta-cholestan-7alpha,12alpha,24(S)-triol-3-one + NADP+  (cytosol)
   Genes: AKR1D1

78. 3Alpha-Hydroxysteroid 3-Dehydrogenase (Si-Specific) (HMR_1742), EC 1.1.1.50
   5beta-cholestan-7alpha,12alpha,24(S)-triol-3-one + H+ + NADPH → 5beta-cholestan-3alpha,7alpha,12alpha,24(S)-tetrol + NADP+  (cytosol)
   Genes: AKR1C4

79. Delta4-3-Oxosteroid 5Beta-Reductase (HMR_1741), EC 1.3.1.3
   4-cholesten-7alpha,24(S)-diol-3-one + H+ + NADPH → 5beta-cholestan-7alpha,24(S)-diol-3-one + NADP+  (cytosol)
   Genes: AKR1D1

80. 3Alpha-Hydroxysteroid 3-Dehydrogenase (Si-Specific) (HMR_1743), EC 1.1.1.50
   5beta-cholestan-7alpha,24(S)-diol-3-one + H+ + NADPH → 5beta-cholestan-3alpha,7alpha,24(S)-triol + NADP+  (cytosol)
   Genes: AKR1C4

81. Cholestanetriol 26-Monooxygenase (HMR_1746), EC 1.14.13.15
   5beta-cholestan-3alpha,7alpha,12alpha,24(S)-tetrol + H+ + NADPH + O2 → 5beta-cholestan-3alpha,7alpha,12alpha,24(S),27-pentol + H2O + NADP+  (mitochondria)
   Genes: CYP27A1

82. Cholestanetriol 26-Monooxygenase (HMR_1748), EC 1.14.13.15
   5beta-cholestan-3alpha,7alpha,12alpha,24(S),27-pentol + NADPH + O2 → 3alpha,7alpha,12alpha,24(S)-tetrahydroxy-5beta-cholestan-27-al + H+ + H2O + NADP+  (mitochondria)
   Genes: CYP27A1

83. Cholestanetriol 26-Monooxygenase (HMR_1750), EC 1.14.13.15
   3alpha,7alpha,12alpha,24(S)-tetrahydroxy-5beta-cholestan-27-al + 3 H+ + NADPH + O2 → H2O + NADP+ + tetraHCA  (mitochondria)
   Genes: CYP27A1

84. Cholestanetriol 26-Monooxygenase (HMR_1747), EC 1.14.13.15
   5beta-cholestan-3alpha,7alpha,24(S)-triol + H+ + NADPH + O2 → 5beta-cholestan-3alpha,7alpha,24(S),27-tetrol + H2O + NADP+  (mitochondria)
   Genes: CYP27A1

85. Cholestanetriol 26-Monooxygenase (HMR_1749), EC 1.14.13.15
   5beta-cholestan-3alpha,7alpha,24(S),27-tetrol + NADPH + O2 → 3alpha,7alpha,24(S)-trihydroxy-5beta-cholestan-27-al + H+ + H2O + NADP+  (mitochondria)
   Genes: CYP27A1

86. Cholestanetriol 26-Monooxygenase (HMR_1751), EC 1.14.13.15
   3alpha,7alpha,24(S)-trihydroxy-5beta-cholestan-27-al + H+ + NADPH + O2 → 3,7,24THCA + H2O + NADP+  (mitochondria)
   Genes: CYP27A1

87. Cholate Coenzyme A Ligase (HMR_1754), EC 6.2.1.7
   ATP + CoA + tetraHCA → 25(R)TetraHCA-CoA + AMP + H2O + PPi  (cytosol)
   Genes: SLC27A5 or SLC27A2

88. Cholate Coenzyme A Ligase (HMR_1756), EC 6.2.1.7
   3,7,24THCA + ATP + CoA + 2 H+ → 3,7,24THCA-CoA + AMP + H2O + PPi  (cytosol)
   Genes: SLC27A5 or SLC27A2

89. Alpha-Methylacyl Coenzyme A Racemase (HMR_1760), EC 5.1.99.4
   25(R)TetraHCA-CoA → (24R,25R)3alpha,7alpha,12alpha,24-tetrahydroxy-5beta-cholestanoyl-CoA  (peroxisome)
   Genes: AMACR

90. Alpha-Methylacyl Coenzyme A Racemase (HMR_1761), EC 5.1.99.4
   3,7,24THCA-CoA → (24R,25R)3alpha,7alpha,24-trihydroxy-5beta-cholestanoyl-CoA  (peroxisome)
   Genes: AMACR

91. Cholestanetriol 26-Monooxygenase (HMR_1762), EC 1.14.13.15
   cholesterol + H+ + NADPH + O2 → 27-hydroxycholesterol + H2O + NADP+  (mitochondria)
   Genes: CYP27A1

92. 25/26-Hydroxycholesterol 7Alpha-Hydroxylase (HMR_1765), EC 1.14.13.100
   27-hydroxycholesterol + H+ + NADPH + O2 → cholest-5-ene-3beta,7alpha,27-triol + H2O + NADP+  (cytosol)
   Genes: CYP7B1

93. Cholest-5-Ene-3Beta, 7Alpha-Diol 3Beta-Dehydrogenase (HMR_1766), EC 1.1.1.181
   cholest-5-ene-3beta,7alpha,27-triol + NAD+ → 4-cholesten-7alpha,27-diol-3-one + H+ + NADH  (cytosol)
   Genes: HSD3B7

94. 7Alpha-Hydroxycholest-4-En-3-One 12Alpha-Hydroxylase (HMR_1767), EC 1.14.13.95
   4-cholesten-7alpha,27-diol-3-one + H+ + NADPH + O2 → 4-cholesten-7alpha,12alpha,27-triol-3-one + H2O + NADP+  (cytosol)
   Genes: CYP8B1

95. Delta4-3-Oxosteroid 5Beta-Reductase (HMR_1768), EC 1.3.1.3
   4-cholesten-7alpha,12alpha,27-triol-3-one + H+ + NADPH → 5beta-cholestan-7alpha,12alpha,27-triol-3-one + NADP+  (cytosol)
   Genes: AKR1D1

96. 3Alpha-Hydroxysteroid 3-Dehydrogenase (Si-Specific) (HMR_1770), EC 1.1.1.50
   5beta-cholestan-7alpha,12alpha,27-triol-3-one + H+ + NADPH → 5beta-cholestane-3alpha,7alpha,12alpha,26-tetrol + NADP+  (cytosol)
   Genes: AKR1C4

97. Delta4-3-Oxosteroid 5Beta-Reductase (HMR_1769), EC 1.3.1.3
   4-cholesten-7alpha,27-diol-3-one + H+ + NADPH → 5beta-cholestan-7alpha,27-diol-3-one + NADP+  (cytosol)
   Genes: AKR1D1

98. 3Alpha-Hydroxysteroid 3-Dehydrogenase (Si-Specific) (HMR_1771), EC 1.1.1.50
   5beta-cholestan-7alpha,27-diol-3-one + H+ + NADPH → 5beta-cholestane-3alpha,7alpha,26-triol + NADP+  (cytosol)
   Genes: AKR1C4

99. HMR_1776, EC 1.14.99.38
   cholesterol + H+ + NADPH + O2 → 25-hydroxycholesterol + H2O + NADP+  (endoplasmic reticulum)
   Genes: CH25H

100. HMR_1777, EC 1.14.13.100
   25-hydroxycholesterol + H+ + NADPH + O2 → cholest-5-ene-3beta,7alpha,25-triol + H2O + NADP+  (endoplasmic reticulum)
   Genes: CYP7B1

101. Cholesterol 25-Hydroxylase (HMR_1781), EC 1.14.99.38
   cholesterol + H+ + NADPH + O2 → 20-hydroxycholesterol + H2O + NADP+  (endoplasmic reticulum)
   Genes: CH25H

102. 3Beta-Hydroxy-Delta5-Steroid Dehydrogenase (HMR_1783), EC 1.1.1.145, 5.3.3.1
   20-hydroxycholesterol + NAD+ → 7alpha-hydroxycholest-4-en-3-one + H+ + NADH  (endoplasmic reticulum)
   Genes: HSD3B1 or HSD3B2

103. HMR_1784, EC 1.14.99.38
   cholesterol + H+ + NADPH + O2 → 26-hydroxycholesterol + H2O + NADP+  (mitochondria)
   Genes: CH25H

104. HMR_1790, EC 1.14.13.15
   26-hydroxycholesterol + NADP+ ⇌ 3beta-hydroxy-5-cholestenal + H+ + NADPH  (mitochondria)
   Genes: CYP27A1

105. HMR_1792, EC 1.14.13.15
   3beta-hydroxy-5-cholestenal + H2O + NADP+ ⇌ 3beta-hydroxy-5-cholestene-27-oate + H+ + NADPH  (mitochondria)
   Genes: CYP27A1

106. HMR_1794, EC 1.14.13.15
   3beta-hydroxy-5-cholestene-27-oate + H+ + NADPH + O2 → 3beta,7alpha-dihydroxy-5-cholestenoate + H2O + NADP+  (mitochondria)
   Genes: CYP27A1

107. HMR_1796, EC 1.14.13.15
   3beta,7alpha-dihydroxy-5-cholestenoate + NADP+ → 7alpha-hydroxy-3-oxo-4-cholestenoic acid + H+ + NADPH  (mitochondria)
   Genes: CYP27A1

108. HMR_1798, EC 1.14.13.-
   26-hydroxycholesterol + H+ + NADPH + O2 → cholest-5-ene-3beta,7alpha,27-triol + H2O + NADP+  (mitochondria)
   Genes: CYP2E1 or CYP27A1

109. HMR_1800, EC 1.14.13.15
   cholest-5-ene-3beta,7alpha,27-triol + NADPH + O2 → 3beta,7alpha-dihydroxy-5-cholestenoate + H+ + H2O + NADP+  (mitochondria)
   Genes: CYP27A1

110. Cholesterol 25-Hydroxylase (HMR_1785), EC 1.14.99.38
   cholesterol + H+ + NADPH + O2 → 26-hydroxycholesterol + H2O + NADP+  (endoplasmic reticulum)
   Genes: CH25H

111. Cholesterol 25-Hydroxylase (HMR_1786), EC 1.14.99.38
   cholesterol + H+ + NADPH + O2 → 26-hydroxycholesterol + H2O + NADP+  (cytosol)
   Genes: CH25H

112. HMR_1797, EC 1.14.13.-
   26-hydroxycholesterol + H+ + NADPH + O2 → cholest-5-ene-3beta,7alpha,27-triol + H2O + NADP+  (cytosol)
   Genes: CYP2E1 or CYP27A1

113. HMR_1802, EC 1.14.13.-
   5beta-cholestan-3alpha,7alpha,12alpha-triol + H+ + NADPH + O2 ⇌ 5beta-cholestane-3alpha,7alpha,12alpha,27-tetraol + H2O + NADP+  (mitochondria)
   Genes: CYP2E1 or CYP27A1

114. HMR_1805, EC 1.14.13.-
   5beta-cholestane-3alpha,7alpha,12alpha,27-tetraol + H+ + NADPH + O2 → 5beta-cholestane-3alpha,7alpha,12alpha,27,27-pentaol + H2O + NADP+  (mitochondria)
   Genes: CYP2E1 or CYP27A1

115. Cholestanetriol 26-Monooxygenase (HMR_1807), EC 1.14.13.15
   3alpha,7alpha,12alpha-trihydroxy-5beta-cholestan-27-al + H2O ⇌ 5beta-cholestane-3alpha,7alpha,12alpha,27,27-pentaol  (mitochondria)
   Genes: CYP27A1

116. HMR_1806, EC 1.14.13.15
   3alpha,7alpha,12alpha-trihydroxy-5beta-cholestan-27-al + H+ + NADH ⇌ 5beta-cholestane-3alpha,7alpha,12alpha,27-tetraol + NAD+  (mitochondria)
   Genes: CYP27A1

117. HMR_1810, EC 1.14.13.67
   5beta-cholestan-3alpha,7alpha,12alpha-triol + H+ + NADPH + O2 → 5beta-cholestane-3alpha,7alpha,12alpha,25-tetrol + H2O + NADP+  (endoplasmic reticulum)
   Genes: CYP3A4

118. HMR_1811, EC 1.14.13.15
   5beta-cholestane-3alpha,7alpha,12alpha,25-tetrol + H+ + NADPH + O2 → 5beta-cholestane-3alpha,7alpha,12alpha,24s,25-pentol + H2O + NADP+  (endoplasmic reticulum)
   Genes: CYP27A1

119. HMR_1813, EC 1.1.1.-
   3alpha,7alpha,12alpha,25-tetrahydroxy-5beta-cholestane-24-one + H+ + NADPH ⇌ 5beta-cholestane-3alpha,7alpha,12alpha,24s,25-pentol + NADP+  (endoplasmic reticulum)
   Genes: HSD17B14 or HSD3B7 or DHRS2 or HTATIP2 or RDH10 or MDH1B or RDH12 or CBR4 or CTBP1 or RDH13 or BDH2 or HSD11B1L or SDR9C7 or SDR16C5 or HSD11B2 or SDR42E2 or SDR42E1 or WWOX or AKR1C1 or ADH5 or AKR1B10 or HSD17B11 or AKR1C4 or HSD17B8 or AKR1B15 or RDH14

120. HMR_1831, EC 1.14.13.17
   cholate + H2O + NADP+ → 3alpha,12alpha-dihydroxy-5beta-cholanate + H+ + NADPH + O2  (endoplasmic reticulum)
   Genes: CYP7A1

121. HMR_1833, EC 6.2.1.7
   3alpha,12alpha-dihydroxy-5beta-cholanate + ATP + CoA ⇌ AMP + deoxycholoyl-CoA + PPi  (endoplasmic reticulum)
   Genes: SLC27A5 or SLC27A2

122. HMR_1837, EC 2.3.1.65
   CoA + taurodeoxycholate ⇌ deoxycholoyl-CoA + taurine  (peroxisome)
   Genes: BAAT

123. HMR_1842, EC 6.2.1.-, 2.3.1.65
   AMP + PPi + taurolithocholate ⇌ ATP + lithocholate + taurine  (peroxisome)
   Genes: BAAT

124. HMR_1845, EC 6.2.1.-, 2.3.1.65
   AMP + glycolithocholate + PPi ⇌ ATP + glycine + lithocholate  (peroxisome)
   Genes: BAAT

125. HMR_1840, EC 1.14.13.95
   H+ + lithocholate + NADPH + O2 → 3alpha,12alpha-dihydroxy-5beta-cholanate + H2O + NADP+  (endoplasmic reticulum)
   Genes: CYP8B1

126. HMR_1843, EC 2.8.2.14
   PAPS + taurolithocholate ⇌ PAP + sulfotaurolithocholate  (cytosol)
   Genes: SULT2A1

127. HMR_1846, EC 2.8.2.14
   glycolithocholate + PAPS → H+ + PAP + sulfoglycolithocholate  (cytosol)
   Genes: SULT2A1

128. HMR_3908, EC 1.13.11.20
   cysteine + O2 → 3-sulfinoalanine  (cytosol)
   Genes: CDO1

129. HMR_3910, EC 4.1.1.15, 4.1.1.29
   3-sulfinoalanine → CO2 + hypotaurine  (cytosol)
   Genes: GAD1 or GAD2 or CSAD

130. HMR_8065, EC 4.1.1.15, 4.1.1.29
   L-cysteate → CO2 + taurine  (cytosol)
   Genes: GAD1 or GAD2 or CSAD

Genes: CYP7A1, HSD3B7, CYP8B1, AKR1D1, AKR1C4, AKR1C2, AKR1C1, AKR1C3, CYP27A1, SLC27A5, SLC27A2, AMACR, ACOX3, ACOX1, HSD17B4, EHHADH, ACAA1, SCP2, MYO5B, IDH3G, PDZD4, ABCD1, SLC6A8, PNCK, DUSP9, SSR4, SRPK3, BCAP31, PLXNB3, L1CAM, ACOT8, BAAT, ADHFE1, ADH6, ADH1A, ADH7, ADH1B, ADH5, ADH4, ADH1C, ALDH3A2, ALDH2, ALDH1B1, ALDH9A1, ALDH7A1, ACOX2, ACOT7, ACOT2, ACOT4, ACOT1, ACOT6, STS, CYP46A1, CYP39A1, CYP7B1, CH25H, HSD3B1, HSD3B2, CYP2E1, CYP3A4, HSD17B14, DHRS2, HTATIP2, RDH10, MDH1B, RDH12, CBR4, CTBP1, RDH13, BDH2, HSD11B1L, SDR9C7, SDR16C5, HSD11B2, SDR42E2, SDR42E1, WWOX, AKR1B10, HSD17B11, HSD17B8, AKR1B15, RDH14, SULT2A1, CDO1, GAD1, GAD2, CSAD, ADO